Azotobacter vinelandii CA6 (jmcamza/biotech-strains-gems): Valine, leucine and isoleucine degradation
Organism: Azotobacter vinelandii CA6
4 reactions and 2 genes.
The model file names no subsystems; reactions are grouped by the subsystem or pathway that their identifiers have in BiGG, VMH, KEGG or MetaCyc, so a group may be only a fragment of its pathway.

1. 3-hydroxyacyl-CoA dehydratase (3-hydroxyisobutyryl-CoA) (mitochondria), EC 4.2.1.17
   H2O + 2-Methylprop-2-enoyl-CoA -> (S)-3-Hydroxyisobutyryl-CoA  (cytosol)

2. 2 Methylprop 2 enoyl CoA  2 Methylbut 2 enoyl CoA, EC 4.2.1.17
   H2O + Trans-2-Methylbut-2-enoyl-CoA <-> (S)-3-Hydroxy-2-methylbutyryl-CoA  (cytosol)
   Genes: ACZ5DL_RS17330

3. 3 hydroxyacyl CoA dehydrogenase  2 Methylacetoacetyl CoA, EC 1.1.1.35
   NAD+ + (S)-3-Hydroxy-2-methylbutyryl-CoA <-> H+ + NADH + 2-Methyl-3-acetoacetyl-CoA  (cytosol)

4. 2-Methylacetyl-CoA thiolase, EC 2.3.1.9
   CoA + 2-Methyl-3-acetoacetyl-CoA -> Acetyl-CoA + Propanoyl-CoA  (cytosol)
   Genes: ACZ5DL_RS12590

Genes: ACZ5DL_RS17330, ACZ5DL_RS12590